698952.3 (emmamglass/bacterialvaginosis_interactions): Drug metabolism - other enzymes
Organism: Gardnerella vaginalis 0288E
6 reactions and 5 genes.
The model file names no subsystems; reactions are grouped by the subsystem or pathway that their identifiers have in BiGG, VMH, KEGG or MetaCyc, so a group may be only a fragment of its pathway.
Gene identifiers with a prefix, such as gvg:HMPREF0421_20441, appear to be sequence matches in KEGG and can belong to other species.

- 6-Methylmercaptopurine + PRPP <-> 6-Methylthioinosine-5'-monophosphate + PPi + H+ in the cytosol. 6-Methylthiopurine 5'-Monophosphate Ribonucleotide:Diphosphate Phospho-D-Ribosyltransferase (EC 2.4.2.8), encoded by gvg:HMPREF0421_20441.
- Mercaptopurine + PRPP <-> 6-Thioinosine 5'-monophosphate + PPi + H+ in the cytosol. 6-Thioinosine 5'-Monophosphate:Diphosphate Phospho-D-Ribosyltransferase (EC 2.4.2.8), encoded by gvg:HMPREF0421_20441.
- H2O + NAD + 6-Thioinosine 5'-monophosphate <-> 6-Thioxanthine 5'-monophosphate + NADH + H+ in the cytosol. 6-thioinosine 5'-monophosphate:NAD+ oxidoreductase (EC 1.1.1.205), encoded by gvh:HMPREF9231_0768 or gvg:HMPREF0421_20943.
- 6-Thioxanthine 5'-monophosphate + H2O + ATP + L-Glutamine <-> 6-Thioguanosine monophosphate + PPi + AMP + L-Glutamate + 3 H+ in the cytosol. 6-Thioxanthine 5'-Monophosphate:L-Glutamine Amido-Ligase (Amp-Forming) (EC 6.3.5.2), encoded by gvh:HMPREF9231_0973.
- Thioguanine + PRPP <-> PPi + H+ + 6-Thioguanosine monophosphate in the cytosol. 6-Thioguanosine Monophosphate:Diphosphate Phospho-D-Ribosyltransferase (EC 2.4.2.8), encoded by gvg:HMPREF0421_20441.
- Ribose 1-phosphate + 5-FU -> 5-Fluorouridine + Phosphate in the cytosol. 5-fluorouridine:phosphate alpha-D-ribosyltransferase (EC 2.4.2.3), encoded by psyt:DSAG12_03462.